KBase model GCF_001767275.1: Methane metabolism
Organism: Pediococcus acidilactici
4 reactions and 4 genes.
The model file names no subsystems; reactions are grouped by the subsystem or pathway that their identifiers have in BiGG, VMH, KEGG or MetaCyc, so a group may be only a fragment of its pathway.

1. D-arabino-hex-3-ulose-6-phosphate isomerase, EC 5.3.1.27
   D-arabino-6-Phospho-hex-3-ulose ⇌ D-fructose-6-phosphate  (cytosol)
   Genes: A4V11_RS00365

2. ATP:D-fructose-6-phosphate 1-phosphotransferase, EC 2.7.1.11
   ATP + D-fructose-6-phosphate ⇌ ADP + H+ + D-fructose-1,6-bisphosphate  (cytosol)
   Genes: A4V11_RS02290

3. D-Fructose-1,6-bisphosphate 1-phosphohydrolase, EC 3.1.3.11
   H2O + D-fructose-1,6-bisphosphate → Phosphate + D-fructose-6-phosphate  (cytosol)
   Genes: A4V11_RS07430

4. D-fructose-1,6-bisphosphate D-glyceraldehyde-3-phosphate-lyase (glycerone-phosphate-forming), EC 4.1.2.13
   D-fructose-1,6-bisphosphate ⇌ Glycerone-phosphate + Glyceraldehyde3-phosphate  (cytosol)
   Genes: A4V11_RS03695

Genes: A4V11_RS02290, A4V11_RS07430, A4V11_RS03695, A4V11_RS00365